Cholesterol metabolism in Klebsiella pneumoniae subsp pneumoniae KPNIH4
Subsystem of AGORA2 Klebsiella pneumoniae subsp pneumoniae KPNIH4, a genome-scale metabolic model of Klebsiella pneumoniae subsp pneumoniae KPNIH4, version 2.01. It holds 6 reactions and 11 genes.
Reactions are grouped by the subsystem they have in other AGORA2 strains.

1. Dimethylallyltranstransferase, EC 2.5.1.1
   Dimethylallyl diphosphate + Isopentenyl diphosphate → Geranyl diphosphate + Diphosphate  (cytoplasm)
   Genes: unknown gene and (WP_004151341.1 or KPNIH4_RS24165) and (WP_002918380.1 or KPNIH4_RS13265) and unknown gene

2. Geranyltranstransferase, EC 2.5.1.10
   Geranyl diphosphate + Isopentenyl diphosphate → Farnesyl diphosphate + Diphosphate  (cytoplasm)
   Genes: (unknown gene and (WP_002918380.1 or KPNIH4_RS13265) and (WP_004151341.1 or KPNIH4_RS24165) and unknown gene) or KPNIH4_RS24165 or WP_004151341.1

3. Farnesyltranstransferase, EC 2.5.1.29
   Farnesyl diphosphate + Isopentenyl diphosphate → 2-trans,6-trans,10-trans-geranylgeranyl diphosphate(3-) + Diphosphate  (cytoplasm)
   Genes: WP_002918380.1 or KPNIH4_RS13265

4. Farnesyltranstransferase (Trans, Trans, Cis-Geranylgeranyl Diphosphate-Generating), EC 2.5.1.-
   Farnesyl diphosphate + Isopentenyl diphosphate → Diphosphate + trans,trans,cis-Geranylgeranyl diphosphate  (cytoplasm)
   Genes: KPNIH4_RS10595

5. Squalene epoxidase (nad[c])
   H+ + NADH + O2 + squalene → (S)-2,3-epoxysqualene + H2O + NAD+  (cytoplasm)
   Genes: WP_002882894.1 or WP_004151785.1 or WP_002907759.1 or WP_002907771.1

6. (S)-2,3-epoxysqualene synthase, EC 5.4.99.7
   lanosterol → (S)-2,3-epoxysqualene  (cytoplasm)
   Genes: KPNIH4_RS15345 or WP_004151233.1

Genes: WP_004151341.1, KPNIH4_RS24165, WP_002918380.1, KPNIH4_RS13265, KPNIH4_RS10595, WP_002882894.1, WP_004151785.1, WP_002907759.1, WP_002907771.1, KPNIH4_RS15345, WP_004151233.1